Purine and Pyrimidine Biosynthesis in Oribacterium sinus F0268
Subsystem of EMBL GEMs Oribacterium sinus F0268, a genome-scale metabolic model of Oribacterium sinus F0268. It holds 15 reactions and 12 genes.
The model file names no subsystems; reactions are grouped by the subsystem or pathway that their identifiers have in BiGG, VMH, KEGG or MetaCyc, so a group may be only a fragment of its pathway.

reaction | equation | compartment | EC | gene rule | PMID
ADSS: Adenylosuccinate synthase | L-Aspartate + GTP + IMP => N6-(1,2-Dicarboxyethyl)-AMP + GDP + 2 H+ + Phosphate | cytosol | 6.3.4.4 | WP_007156008.1 | -
ADSL1r: Adenylsuccinate lyase | N6-(1,2-Dicarboxyethyl)-AMP <=> AMP + Fumarate | cytosol | 4.3.2.2 | WP_007156006.1 | -
ADSL2r: Adenylosuccinate lyase | (S)-2-[5-Amino-1-(5-phospho-D-ribosyl)imidazole-4-carboxamido]succinate <=> 5-Amino-1-(5-Phospho-D-ribosyl)imidazole-4-carboxamide + Fumarate | cytosol | 4.3.2.2 | WP_007156006.1 | -
AIRSK: Aminoimidazole riboside kinase | ATP + Aminoimidazole-riboside => ADP + 5-amino-1-(5-phospho-D-ribosyl)imidazole + H+ | cytosol | - | - | -
ASPCT: Aspartate carbamoyltransferase | L-Aspartate + Carbamoyl phosphate => N-Carbamoyl-L-aspartate + H+ + Phosphate | cytosol | 2.1.3.2 | HNQ46_RS09960 [WP_007156785_1] and WP_007156786.1 | -
DHORTS: Dihydroorotase | (S)-Dihydroorotate + H2O <=> N-Carbamoyl-L-aspartate + H+ | cytosol | 3.5.2.3 | WP_040648692.1 | -
CTPS2: CTP synthase (glutamine) | ATP + L-Glutamine + H2O + UTP => ADP + CTP + L-Glutamate + 2 H+ + Phosphate | cytosol | 6.3.4.2 | - | -
DHORDi: Dihydoorotic acid dehydrogenase  irreversible | (S)-Dihydroorotate + O2 => Hydrogen peroxide + Orotate | cytosol | 1.3.99.11 | WP_040648688.1 and WP_040648690.1 | -
ORPT: Orotate phosphoribosyltransferase | Orotidine 5'-phosphate + Diphosphate <=> Orotate + 5-Phospho-alpha-D-ribose 1-diphosphate | cytosol | 2.4.2.10 | WP_007156787.1 | -
IMPC: IMP cyclohydrolase | H2O + IMP <=> 5-Formamido-1-(5-phospho-D-ribosyl)imidazole-4-carboxamide | cytosol | 3.5.4.10 | - | -
IMPD: IMP dehydrogenase | H2O + IMP + NAD+ => H+ + NADH + Xanthosine 5'-phosphate | cytosol | 1.1.1.205 | WP_007157458.1 | -
GMPS2: GMP synthase | ATP + L-Glutamine + H2O + Xanthosine 5'-phosphate => AMP + L-Glutamate + GMP + 2 H+ + Diphosphate | cytosol | 6.3.5.2 | WP_007155964.1 | -
GK2: Guanylate kinase  GMPdATP | DATP + GMP <=> DADP + GDP | cytosol | 2.7.4.8 | gmk [WP_007156421_1] | -
OMPDC: Orotidine-5'-phosphate decarboxylase | H+ + Orotidine 5'-phosphate => CO2 + UMP | cytosol | 4.1.1.23 | WP_007156788.1 | -
PRASCSi: Phosphoribosylaminoimidazolesuccinocarboxamide synthase | 5-amino-1-(5-phospho-D-ribosyl)imidazole-4-carboxylate + L-Aspartate + ATP => (S)-2-[5-Amino-1-(5-phospho-D-ribosyl)imidazole-4-carboxamido]succinate + ADP + H+ + Phosphate | cytosol | 6.3.2.6 | - | -

Genes: WP_007156006.1, WP_007156008.1, HNQ46_RS09960, WP_007156786.1, WP_040648688.1, WP_040648690.1, WP_040648692.1, gmk, WP_007155964.1, WP_007157458.1, WP_007156788.1, WP_007156787.1